A KEGG organism pathway
Organism: Microlunatus sp. Gsoil 973 (Prokaryotes > Bacteria > Actinomycetota > Microlunatus) (part 2 of 2)
Projected from a reference pathway through KEGG orthologs, so not all of it need apply to this organism.

[Further reactions]
  2-Oxoglutarate <=> Succinyl-CoA. 2-Oxoglutarate + CoA + NAD+ <=> Succinyl-CoA + CO2 + NADH + H+ (R08549, EC 1.2.1.105). Catalysed by dihydrolipoyl dehydrogenase: lpdA, GJV80_11750; multifunctional 2-oxoglutarate metabolism enzyme: GJV80_05200.
  4-Aminobutanoate <=> Succinate semialdehyde. 4-Aminobutanoate + 2-Oxoglutarate <=> Succinate semialdehyde + L-Glutamate (R01648, EC 2.6.1.19). Catalysed by 4-aminobutyrate aminotransferase: GJV80_09770.
  L-Glutamate <=> L-Glutamyl-tRNA(Glu). tRNA(Glu) + L-Glutamate + ATP <=> L-Glutamyl-tRNA(Glu) + Diphosphate + AMP (R05578, EC 6.1.1.17). Catalysed by glutamyl-tRNA synthetase: GJV80_10305.
  L-Glutamyl-tRNA(Glu) <=> (S)-4-Amino-5-oxopentanoate. L-Glutamyl-tRNA(Glu) + NADPH + H+ <=> (S)-4-Amino-5-oxopentanoate + tRNA(Glu) + NADP+ (R04109, EC 1.2.1.70). Catalysed by glutamyl-tRNA reductase: GJV80_14420.
  (S)-4-Amino-5-oxopentanoate <=> 5-Aminolevulinate. 5-Aminolevulinate <=> (S)-4-Amino-5-oxopentanoate (R02272, EC 5.4.3.8). Catalysed by glutamate-1-semialdehyde 2,1-aminomutase: hemL (GJV80_14375).
  Porphobilinogen <=> Hydroxymethylbilane. 4 Porphobilinogen + H2O <=> Hydroxymethylbilane + 4 Ammonia (R00084, EC 2.5.1.61). Catalysed by hydroxymethylbilane synthase: hemC (GJV80_14415).
  Hydroxymethylbilane <=> Uroporphyrinogen III. Hydroxymethylbilane <=> Uroporphyrinogen III + H2O (R03165, EC 4.2.1.75). Catalysed by uroporphyrinogen-III synthase: GJV80_19775; uroporphyrinogen III methyltransferase / synthase: GJV80_14410.
  Uroporphyrinogen III <=> Precorrin 2. 2 S-Adenosyl-L-methionine + Uroporphyrinogen III <=> 2 S-Adenosyl-L-homocysteine + Precorrin 2 (R03194, EC 2.1.1.107). Catalysed by uroporphyrin-III C-methyltransferase: cobA (GJV80_19590); uroporphyrinogen III methyltransferase / synthase: GJV80_14410.
  3-Phospho-D-glycerate <=> 3-Phosphonooxypyruvate. 3-Phospho-D-glycerate + NAD+ <=> 3-Phosphonooxypyruvate + NADH + H+ (R01513, EC 1.1.1.95). Catalysed by D-3-phosphoglycerate dehydrogenase / 2-oxoglutarate reductase: serA (GJV80_05010).
  D-Fructose 6-phosphate <=> D-Fructose 1,6-bisphosphate. Diphosphate + D-Fructose 6-phosphate <=> Orthophosphate + D-Fructose 1,6-bisphosphate (R00764, EC 2.7.1.90). Catalysed by diphosphate-dependent phosphofructokinase: GJV80_08040.
  D-Ribose 5-phosphate <=> 5-Phospho-alpha-D-ribose 1-diphosphate. ATP + D-Ribose 5-phosphate <=> AMP + 5-Phospho-alpha-D-ribose 1-diphosphate (R01049, EC 2.7.6.1). Catalysed by ribose-phosphate pyrophosphokinase: GJV80_12860, prs (GJV80_13990).
  L-Serine <=> 5,10-Methylenetetrahydromethanopterin. L-Serine + 5,6,7,8-Tetrahydromethanopterin <=> 5,10-Methylenetetrahydromethanopterin + Glycine + H2O (R09099, EC 2.1.2.1). Catalysed by glycine hydroxymethyltransferase: GJV80_13875.
  2-Phospho-D-glycerate <=> 3-Phospho-D-glycerate (R01518, EC 5.4.2.11). Catalysed by 2,3-bisphosphoglycerate-dependent phosphoglycerate mutase: GJV80_14040; 2,3-bisphosphoglycerate-dependent phosphoglycerate mutase: GJV80_01415.
  alpha-D-Glucose 6-phosphate <=> beta-D-Fructose 6-phosphate (R02740, EC 5.3.1.9). Catalysed by glucose-6-phosphate isomerase: GJV80_19715.
  Maleylpyruvate <=> 3-Fumarylpyruvate (R03868, EC 5.2.1.4). Catalysed by maleylpyruvate isomerase: GJV80_03090.
  Formate <=> CO2. Formate + NAD+ <=> H+ + CO2 + NADH (R00519, EC 1.17.1.9). Catalysed by formate dehydrogenase major subunit: GJV80_08560; formate dehydrogenase iron-sulfur subunit: GJV80_08550.
  D-Gluconic acid <=> 6-Phospho-D-gluconate. ATP + D-Gluconic acid <=> ADP + 6-Phospho-D-gluconate (R01737, EC 2.7.1.12). Catalysed by gluconokinase: GJV80_20655.
  2-Dehydro-3-deoxy-D-gluconate <=> (4S)-4,6-Dihydroxy-2,5-dioxohexanoate. 2-Dehydro-3-deoxy-D-gluconate + NAD+ <=> (4S)-4,6-Dihydroxy-2,5-dioxohexanoate + NADH + H+ (R01542, EC 1.1.1.127). Catalysed by 2-dehydro-3-deoxy-D-gluconate 5-dehydrogenase: GJV80_13920.
  L-Aspartate 4-semialdehyde <=> (2S,4S)-4-Hydroxy-2,3,4,5-tetrahydrodipicolinate. L-Aspartate 4-semialdehyde + Pyruvate <=> (2S,4S)-4-Hydroxy-2,3,4,5-tetrahydrodipicolinate + H2O (R10147, EC 4.3.3.7). Catalysed by 4-hydroxy-tetrahydrodipicolinate synthase: GJV80_01440, GJV80_01760, dapA (GJV80_12145), GJV80_16110.
  5-Hydroxyectoine <=> (2S,3S)-2-Acetamido-3-hydroxy-4-aminobutyrate. 5-Hydroxyectoine + H2O <=> (2S,3S)-2-Acetamido-3-hydroxy-4-aminobutyrate (R13638, EC 3.5.4.44). Catalysed by ectoine hydrolase: GJV80_09825.
  3-Oxopimeloyl-CoA <=> Glutaryl-CoA. 3-Oxopimeloyl-CoA + CoA <=> Glutaryl-CoA + Acetyl-CoA (R05586, EC 2.3.1.16). Catalysed by acetyl-CoA acyltransferase: GJV80_08860, GJV80_16535.
  5-Hydroxy-2-oxo-4-ureido-2,5-dihydro-1H-imidazole-5-carboxylate <=> (S)-Allantoin. 5-Hydroxy-2-oxo-4-ureido-2,5-dihydro-1H-imidazole-5-carboxylate <=> (S)-Allantoin + CO2 (R06604, EC 4.1.1.97). Catalysed by 2-oxo-4-hydroxy-4-carboxy-5-ureidoimidazoline decarboxylase: GJV80_16165.
  Ammonia <=> L-Glutamine. ATP + L-Glutamate + Ammonia <=> ADP + Orthophosphate + L-Glutamine (R00253, EC 6.3.1.2). Catalysed by glutamine synthetase: GJV80_04485, glnA (GJV80_11865), GJV80_11945, GJV80_23000.
  Acrylic acid <=> Acrylamide. Acrylic acid + Ammonia <=> Acrylamide + H2O (R05551, EC 3.5.1.4). Catalysed by amidase: GJV80_16160.
  O-Succinyl-L-homoserine + Hydrogen sulfide <=> L-Homocysteine + Succinate (R01288, EC 2.5.1.48). Catalysed by cystathionine gamma-synthase: GJV80_10005, GJV80_12605.
  Thiosulfate <=> Sulfite. Thiosulfate + Cyanide ion <=> Sulfite + Thiocyanate (R01931, EC 2.8.1.1). Catalysed by thiosulfate/3-mercaptopyruvate sulfurtransferase: GJV80_09170, GJV80_14225.
  Parapyruvate <=> Pyruvate. Parapyruvate <=> 2 Pyruvate (R00008, EC 4.1.3.17). Catalysed by 4-hydroxy-4-methyl-2-oxoglutarate aldolase: GJV80_17185.
  Carbamoyl phosphate <=> Ammonia + CO2. ATP + Ammonia + HCO3- <=> ADP + Carbamoyl phosphate + H2O (R00150, EC 2.7.2.2). Catalysed by carbamate kinase: arcC (GJV80_12010).
  D-Glucose 1-phosphate <=> UDP-glucose. UTP + D-Glucose 1-phosphate <=> Diphosphate + UDP-glucose (R00289, EC 2.7.7.9). Catalysed by UTP--glucose-1-phosphate uridylyltransferase: GJV80_13285.
  UDP-glucose <=> UDP-glucuronate. UDP-glucose + H2O + 2 NAD+ <=> UDP-glucuronate + 2 NADH + 2 H+ (R00286, EC 1.1.1.22). Catalysed by UDPglucose 6-dehydrogenase: GJV80_15000, GJV80_22665.
  4-Carboxy-4-hydroxy-2-oxoadipate <=> Pyruvate + Oxaloacetate. 4-Carboxy-4-hydroxy-2-oxoadipate <=> Oxaloacetate + Pyruvate (R00350, EC 4.1.3.17). Catalysed by 4-hydroxy-4-methyl-2-oxoglutarate aldolase: GJV80_17185.
  O-Phospho-L-serine <=> L-Serine. O-Phospho-L-serine + H2O <=> L-Serine + Orthophosphate (R00582, EC 3.1.3.3). Catalysed by phosphoserine phosphatase: serB (GJV80_04600); phosphoserine phosphatase: GJV80_06665.
  Ethanol <=> Acetaldehyde. Ethanol + NADP+ <=> Acetaldehyde + NADPH + H+ (R00746, EC 1.1.1.2). Catalysed by alcohol dehydrogenase (NADP+): GJV80_05795.
  Ethanol <=> Acetaldehyde. Ethanol + NAD+ <=> Acetaldehyde + NADH + H+ (R00754, EC 1.1.1.1). Catalysed by alcohol dehydrogenase, propanol-preferring: GJV80_06775, GJV80_09060, GJV80_12575.
  D-Fructose 1-phosphate <=> Glycerone phosphate. D-Fructose 1-phosphate <=> Glycerone phosphate + D-Glyceraldehyde (R02568, EC 4.1.2.13). Catalysed by fructose-bisphosphate aldolase, class II: GJV80_13340, fbaA.
  alpha-D-Glucose <=> beta-D-Glucose (R01602, EC 5.1.3.3). Catalysed by aldose 1-epimerase: GJV80_08045, GJV80_09725.
  beta-D-Glucose <=> D-Glucono-1,5-lactone. beta-D-Glucose + NAD+ <=> D-Glucono-1,5-lactone + NADH + H+ (R01520, EC 1.1.1.47). Catalysed by glucose 1-dehydrogenase: GJV80_00695, GJV80_05820.
  D-Glucono-1,5-lactone <=> D-Gluconic acid. D-Glucono-1,5-lactone + H2O <=> D-Gluconic acid (R01519, EC 3.1.1.17). Catalysed by gluconolactonase: GJV80_15795.
  beta-D-Glucose <=> D-Glucono-1,5-lactone. beta-D-Glucose + NADP+ <=> D-Glucono-1,5-lactone + NADPH + H+ (R01521, EC 1.1.1.47). Catalysed by glucose 1-dehydrogenase: GJV80_00695, GJV80_05820.
  beta-D-Glucose <=> beta-D-Glucose 6-phosphate. ATP + beta-D-Glucose <=> ADP + beta-D-Glucose 6-phosphate (R01600, EC 2.7.1.2). Catalysed by glucokinase: GJV80_02615, GJV80_02625, GJV80_13350, GJV80_15985.
  beta-D-Glucose <=> beta-D-Glucose 6-phosphate. Polyphosphate + beta-D-Glucose <=> Polyphosphate + beta-D-Glucose 6-phosphate (R02187, EC 2.7.1.63). Catalysed by polyphosphate glucokinase: GJV80_19790.
  alpha-D-Glucose <=> alpha-D-Glucose 6-phosphate. ATP + alpha-D-Glucose <=> ADP + alpha-D-Glucose 6-phosphate (R01786, EC 2.7.1.2). Catalysed by glucokinase: GJV80_02615, GJV80_02625, GJV80_13350, GJV80_15985.
  alpha-D-Glucose <=> alpha-D-Glucose 6-phosphate. Polyphosphate + alpha-D-Glucose <=> Polyphosphate + alpha-D-Glucose 6-phosphate (R02189, EC 2.7.1.63). Catalysed by polyphosphate glucokinase: GJV80_19790.
  D-Glucose 1-phosphate <=> alpha-D-Glucose 6-phosphate (R00959, EC 5.4.2.2). Catalysed by phosphoglucomutase: GJV80_05555.
  myo-Inositol <=> 2,4,6/3,5-Pentahydroxycyclohexanone. myo-Inositol + NAD+ <=> 2,4,6/3,5-Pentahydroxycyclohexanone + NADH + H+ (R01183, EC 1.1.1.18). Catalysed by myo-inositol 2-dehydrogenase / D-chiro-inositol 1-dehydrogenase: GJV80_00150.
  2,4,6/3,5-Pentahydroxycyclohexanone <=> 3D-3,5/4-Trihydroxycyclohexane-1,2-dione. 2,4,6/3,5-Pentahydroxycyclohexanone <=> 3D-3,5/4-Trihydroxycyclohexane-1,2-dione + H2O (R02782, EC 4.2.1.44). Catalysed by inosose dehydratase: GJV80_00145, GJV80_00685, GJV80_14105, GJV80_21210.
  3D-3,5/4-Trihydroxycyclohexane-1,2-dione <=> 5-Deoxy-D-glucuronate. 3D-3,5/4-Trihydroxycyclohexane-1,2-dione + H2O <=> 5-Deoxy-D-glucuronate (R08603, EC 3.7.1.22). Catalysed by 3D-(3,5/4)-trihydroxycyclohexane-1,2-dione acylhydrolase (decyclizing): iolD (GJV80_00140).
  5-Deoxy-D-glucuronate <=> 2-Deoxy-5-keto-D-gluconic acid (R08503, EC 5.3.1.30). Catalysed by 5-deoxy-glucuronate isomerase: iolB (GJV80_00135).
  2-Deoxy-5-keto-D-gluconic acid <=> 2-Deoxy-5-keto-D-gluconic acid 6-phosphate. 2-Deoxy-5-keto-D-gluconic acid + ATP <=> 2-Deoxy-5-keto-D-gluconic acid 6-phosphate + ADP (R05661, EC 2.7.1.92). Catalysed by 5-dehydro-2-deoxygluconokinase: iolC (GJV80_00125).
  D-Glucuronate <=> D-Fructuronate (R01482, EC 5.3.1.12). Catalysed by glucuronate isomerase: uxaC.
  Pyridoxine <=> Pyridoxal. Pyridoxine + NADP+ <=> Pyridoxal + NADPH + H+ (R01708, EC 1.1.1.65). Catalysed by pyridoxine 4-dehydrogenase: GJV80_13035, GJV80_13430, GJV80_21890.
  Pyridoxamine <=> Pyridoxal. Pyridoxamine + H2O + Oxygen <=> Pyridoxal + Ammonia + Hydrogen peroxide (R01710, EC 1.4.3.5). Catalysed by pyridoxamine 5'-phosphate oxidase: pdxH (GJV80_13370).
  Pyridoxine <=> Pyridoxal. Pyridoxine + Oxygen <=> Pyridoxal + Hydrogen peroxide (R01711, EC 1.4.3.5). Catalysed by pyridoxamine 5'-phosphate oxidase: pdxH.
  L-Homoserine <=> O-Phospho-L-homoserine. ATP + L-Homoserine <=> ADP + O-Phospho-L-homoserine (R01771, EC 2.7.1.39). Catalysed by homoserine kinase: GJV80_05310.
  O-Phospho-L-homoserine <=> L-Threonine. O-Phospho-L-homoserine + H2O <=> L-Threonine + Orthophosphate (R01466, EC 4.2.3.1). Catalysed by threonine synthase: GJV80_05305, GJV80_13710.
  L-Threonine <=> Glycine. L-Threonine <=> Glycine + Acetaldehyde (R00751, EC 4.1.2.48). Catalysed by threonine aldolase: GJV80_02655, GJV80_06205.
  L-Homoserine <=> L-Aspartate 4-semialdehyde. L-Homoserine + NAD+ <=> L-Aspartate 4-semialdehyde + NADH + H+ (R01773, EC 1.1.1.3). Catalysed by homoserine dehydrogenase: GJV80_05300.
  L-Homoserine <=> L-Aspartate 4-semialdehyde. L-Homoserine + NADP+ <=> L-Aspartate 4-semialdehyde + NADPH + H+ (R01775, EC 1.1.1.3). Catalysed by homoserine dehydrogenase: GJV80_05300.
  L-Rhamnose <=> L-Rhamnulose (R02437, EC 5.3.1.14). Catalysed by L-rhamnose isomerase / sugar isomerase: rhaI (GJV80_00795).
  L-Rhamnulose <=> L-Rhamnulose 1-phosphate. ATP + L-Rhamnulose <=> ADP + L-Rhamnulose 1-phosphate (R03014, EC 2.7.1.5). Catalysed by rhamnulokinase: GJV80_00805.
  L-Rhamnonate <=> 2-Dehydro-3-deoxy-L-rhamnonate. L-Rhamnonate <=> 2-Dehydro-3-deoxy-L-rhamnonate + H2O (R03774, EC 4.2.1.90). Catalysed by L-rhamnonate dehydratase: GJV80_10185, rhmD (GJV80_10640).
  D-Mannonate <=> D-Fructuronate. D-Mannonate + NAD+ <=> D-Fructuronate + NADH + H+ (R02454, EC 1.1.1.57). Catalysed by fructuronate reductase: GJV80_18865.
  (4R,7R)-4-Isopropenyl-7-methyl-2-oxo-oxepanone <=> (3R)-6-Hydroxy-3-isopropenyl-heptanoate. (4R,7R)-4-Isopropenyl-7-methyl-2-oxo-oxepanone + H2O <=> (3R)-6-Hydroxy-3-isopropenyl-heptanoate (R06390, EC 3.1.1.83). Catalysed by epsilon-lactone hydrolase: GJV80_04835.
  epsilon-Caprolactone <=> 6-Hydroxyhexanoic acid. epsilon-Caprolactone + H2O <=> 6-Hydroxyhexanoic acid (R03751, EC 3.1.1.17, 3.1.1.83). Catalysed by gluconolactonase: GJV80_15795; epsilon-lactone hydrolase: GJV80_04835.
  N-Succinyl-LL-2,6-diaminoheptanedioate <=> LL-2,6-Diaminoheptanedioate. N-Succinyl-LL-2,6-diaminoheptanedioate + H2O <=> Succinate + LL-2,6-Diaminoheptanedioate (R02734, EC 3.5.1.18). Catalysed by succinyl-diaminopimelate desuccinylase: GJV80_17520.
  LL-2,6-Diaminoheptanedioate <=> meso-2,6-Diaminoheptanedioate (R02735, EC 5.1.1.7). Catalysed by diaminopimelate epimerase: GJV80_09685.
  meso-2,6-Diaminoheptanedioate <=> L-Lysine. meso-2,6-Diaminoheptanedioate <=> L-Lysine + CO2 (R00451, EC 4.1.1.20). Catalysed by diaminopimelate decarboxylase: lysA (GJV80_05295), GJV80_14850.
  D-Allose 6-phosphate <=> D-Allulose 6-phosphate (R09030, EC 5.3.1.6). Catalysed by ribose 5-phosphate isomerase B: GJV80_00910, GJV80_08710, GJV80_13065.
  3-Hydroxy-3-(4-methylpent-3-en-1-yl)glutaryl-CoA <=> 7-Methyl-3-oxo-6-octenoyl-CoA. 3-Hydroxy-3-(4-methylpent-3-en-1-yl)glutaryl-CoA <=> 7-Methyl-3-oxo-6-octenoyl-CoA + Acetate (R08090, EC 4.1.3.4). Catalysed by hydroxymethylglutaryl-CoA lyase: GJV80_09425.
  7-Methyl-3-oxo-6-octenoyl-CoA <=> 5-Methylhex-4-enoyl-CoA + Acetyl-CoA. 7-Methyl-3-oxo-6-octenoyl-CoA + CoA <=> 5-Methylhex-4-enoyl-CoA + Acetyl-CoA (R08091, EC 2.3.1.16). Catalysed by acetyl-CoA acyltransferase: GJV80_08860, GJV80_16535.
  (2E)-5-Methylhexa-2,4-dienoyl-CoA <=> 3-Hydroxy-5-methylhex-4-enoyl-CoA. (2E)-5-Methylhexa-2,4-dienoyl-CoA + H2O <=> 3-Hydroxy-5-methylhex-4-enoyl-CoA (R08093, EC 4.2.1.17). Catalysed by enoyl-CoA hydratase: GJV80_05620.
  5-Methyl-3-oxo-4-hexenoyl-CoA <=> 3-Methylcrotonyl-CoA. 5-Methyl-3-oxo-4-hexenoyl-CoA + CoA <=> 3-Methylcrotonyl-CoA + Acetyl-CoA (R08095, EC 2.3.1.16). Catalysed by acetyl-CoA acyltransferase: GJV80_08860, GJV80_16535.
  O-Phospho-L-serine <=> 3-Phosphonooxypyruvate. O-Phospho-L-serine + 2-Oxoglutarate <=> 3-Phosphonooxypyruvate + L-Glutamate (R04173, EC 2.6.1.52). Catalysed by phosphoserine aminotransferase: GJV80_13375.
  2,3,4,5-Tetrahydrodipicolinate <=> (2S,4S)-4-Hydroxy-2,3,4,5-tetrahydrodipicolinate. 2,3,4,5-Tetrahydrodipicolinate + NAD+ + H2O <=> (2S,4S)-4-Hydroxy-2,3,4,5-tetrahydrodipicolinate + NADH + H+ (R04198, EC 1.17.1.8). Catalysed by 4-hydroxy-tetrahydrodipicolinate reductase: GJV80_03730.
  2,3,4,5-Tetrahydrodipicolinate <=> (2S,4S)-4-Hydroxy-2,3,4,5-tetrahydrodipicolinate. 2,3,4,5-Tetrahydrodipicolinate + NADP+ + H2O <=> (2S,4S)-4-Hydroxy-2,3,4,5-tetrahydrodipicolinate + NADPH + H+ (R04199, EC 1.17.1.8). Catalysed by 4-hydroxy-tetrahydrodipicolinate reductase: GJV80_03730.
  Protoanemonin <=> cis-Acetylacrylate. Protoanemonin + H2O <=> cis-Acetylacrylate (R05510, EC 3.1.1.45). Catalysed by carboxymethylenebutenolidase: GJV80_12610.
  2,3,4,5-Tetrahydrodipicolinate <=> N-Succinyl-2-L-amino-6-oxoheptanedioate. Succinyl-CoA + 2,3,4,5-Tetrahydrodipicolinate + H2O <=> CoA + N-Succinyl-2-L-amino-6-oxoheptanedioate (R04365, EC 2.3.1.117). Catalysed by 2,3,4,5-tetrahydropyridine-2,6-dicarboxylate N-succinyltransferase: dapD (GJV80_12220).
  N-Succinyl-LL-2,6-diaminoheptanedioate <=> N-Succinyl-2-L-amino-6-oxoheptanedioate. N-Succinyl-LL-2,6-diaminoheptanedioate + 2-Oxoglutarate <=> N-Succinyl-2-L-amino-6-oxoheptanedioate + L-Glutamate (R04475, EC 2.6.1.17). Catalysed by acetylornithine/N-succinyldiaminopimelate aminotransferase: GJV80_10550; N-succinyldiaminopimelate aminotransferase: GJV80_20970.
  cis-4-Carboxymethylenebut-2-en-4-olide <=> 2-Maleylacetate. cis-4-Carboxymethylenebut-2-en-4-olide + H2O <=> 2-Maleylacetate (R03893, EC 3.1.1.45). Catalysed by carboxymethylenebutenolidase: GJV80_12610.
  Chloroacetaldehyde <=> Chloroacetic acid. Chloroacetaldehyde + NAD+ + H2O <=> Chloroacetic acid + NADH + H+ (R05286, EC 1.2.1.3). Catalysed by aldehyde dehydrogenase (NAD+): GJV80_22760.
  trans-3-Chloro-2-propene-1-ol <=> trans-3-Chloroallyl aldehyde. trans-3-Chloro-2-propene-1-ol + NAD+ <=> trans-3-Chloroallyl aldehyde + NADH + H+ (R05233, EC 1.1.1.1). Catalysed by alcohol dehydrogenase, propanol-preferring: GJV80_06775, GJV80_09060, GJV80_12575.
  trans-3-Chloroallyl aldehyde <=> trans-3-Chloroacrylic acid. trans-3-Chloroallyl aldehyde + H2O <=> trans-3-Chloroacrylic acid + 2 H+ (R05237, EC 1.2.1.3). Catalysed by aldehyde dehydrogenase (NAD+): GJV80_22760.
  cis-3-Chloro-2-propene-1-ol <=> cis-3-Chloroallyl aldehyde. cis-3-Chloro-2-propene-1-ol + NAD+ <=> cis-3-Chloroallyl aldehyde + NADH + H+ (R05234, EC 1.1.1.1). Catalysed by alcohol dehydrogenase, propanol-preferring: GJV80_06775, GJV80_09060, GJV80_12575.
  cis-3-Chloroallyl aldehyde <=> cis-3-Chloroacrylic acid. cis-3-Chloroallyl aldehyde + H2O <=> cis-3-Chloroacrylic acid + 2 H+ (R05238, EC 1.2.1.3). Catalysed by aldehyde dehydrogenase (NAD+): GJV80_22760.
  Benzoylacetyl-CoA <=> Benzoyl-CoA. Benzoylacetyl-CoA + CoA <=> Benzoyl-CoA + Acetyl-CoA (R05506, EC 2.3.1.16). Catalysed by acetyl-CoA acyltransferase: GJV80_08860, GJV80_16535.
  Phenylpropanoate <=> cis-3-(Carboxy-ethyl)-3,5-cyclo-hexadiene-1,2-diol. Phenylpropanoate + Oxygen + NADH + H+ <=> cis-3-(Carboxy-ethyl)-3,5-cyclo-hexadiene-1,2-diol + NAD+ (R06782, EC 1.14.12.19). Catalysed by 3-phenylpropionate/trans-cinnamate dioxygenase ferredoxin reductase component: GJV80_00380, GJV80_08665, GJV80_21075; 3-phenylpropionate/trans-cinnamate dioxygenase ferredoxin component: GJV80_03305.
  cis-2-Chloro-4-carboxymethylenebut-2-en-1,4-olide <=> 2-Chloromaleylacetate. cis-2-Chloro-4-carboxymethylenebut-2-en-1,4-olide + H2O <=> 2-Chloromaleylacetate (R05511, EC 3.1.1.45). Catalysed by carboxymethylenebutenolidase: GJV80_12610.
  trans-4-Carboxymethylenebut-2-en-4-olide <=> 2-Maleylacetate. trans-4-Carboxymethylenebut-2-en-4-olide + H2O <=> 2-Maleylacetate (R06838, EC 3.1.1.45). Catalysed by carboxymethylenebutenolidase: GJV80_12610.
  D-Mannonate <=> 2-Dehydro-3-deoxy-D-gluconate. D-Mannonate <=> 2-Dehydro-3-deoxy-D-gluconate + H2O (R05606, EC 4.2.1.8). Catalysed by mannonate dehydratase: GJV80_06720, GJV80_09045; mannonate dehydratase: GJV80_02560, GJV80_18870.
  (4S,7R)-4-Isopropenyl-7-methyl-2-oxo-oxepanone <=> (3S)-6-Hydroxy-3-isopropenyl-heptanoate. (4S,7R)-4-Isopropenyl-7-methyl-2-oxo-oxepanone + H2O <=> (3S)-6-Hydroxy-3-isopropenyl-heptanoate (R06392, EC 3.1.1.83). Catalysed by epsilon-lactone hydrolase: GJV80_04835.
  2,5-Dichloro-carboxymethylenebut-2-en-4-olide <=> 2,5-Dichloro-4-oxohex-2-enedioate. 2,5-Dichloro-carboxymethylenebut-2-en-4-olide + H2O <=> 2,5-Dichloro-4-oxohex-2-enedioate (R06835, EC 3.1.1.45). Catalysed by carboxymethylenebutenolidase: GJV80_12610.
  4-Hydroxyphenacyl alcohol <=> 4-Hydroxybenzoate. 4-Hydroxyphenacyl alcohol + Oxygen <=> 4-Hydroxybenzoate + Formate (R01305, EC 1.13.11.41). Catalysed by 2,4'-dihydroxyacetophenone dioxygenase: GJV80_04440.
  1-Hydroxymethylnaphthalene <=> 1-Naphthaldehyde. 1-Hydroxymethylnaphthalene + NAD+ <=> 1-Naphthaldehyde + NADH + H+ (R06917, EC 1.1.1.1). Catalysed by alcohol dehydrogenase, propanol-preferring: GJV80_06775, GJV80_09060, GJV80_12575.
  (2-Naphthyl)methanol <=> 2-Naphthaldehyde. (2-Naphthyl)methanol + NAD+ <=> 2-Naphthaldehyde + NADH + H+ (R06927, EC 1.1.1.1). Catalysed by alcohol dehydrogenase, propanol-preferring: GJV80_06775, GJV80_09060, GJV80_12575.
  2-Phenylacetamide <=> Phenylacetic acid. 2-Phenylacetamide + H2O <=> Phenylacetic acid + Ammonia (R02540, EC 3.5.1.4). Catalysed by amidase: GJV80_16160.
  Thiobenzamide <=> Thiobenzamide S-oxide. Thiobenzamide + Oxygen + NADPH + H+ <=> Thiobenzamide S-oxide + NADP+ + H2O (R07836, EC 1.14.13.-). Catalysed by monooxygenase: GJV80_09515.
  Thiobenzamide S-oxide <=> Thiobenzamide S,S-dioxide. Thiobenzamide S-oxide + NADPH + H+ + Oxygen <=> Thiobenzamide S,S-dioxide + NADP+ + H2O (R07837, EC 1.14.13.-). Catalysed by monooxygenase: GJV80_09515.
  Benzamide <=> Benzoate. Benzamide + H2O <=> Benzoate + Ammonia (R05590, EC 3.5.1.4). Catalysed by amidase: GJV80_16160.
  5-Fluoromuconolactone <=> 2-Maleylacetate. 5-Fluoromuconolactone + H2O <=> 2-Maleylacetate + Hydrofluoric acid (R08120, EC 3.1.1.45). Catalysed by carboxymethylenebutenolidase: GJV80_12610.
  4-Fluoromuconolactone <=> 2-Maleylacetate. 4-Fluoromuconolactone + H2O <=> 2-Maleylacetate + Hydrofluoric acid (R08121, EC 3.1.1.45). Catalysed by carboxymethylenebutenolidase: GJV80_12610.
  L-Fucose <=> L-Fucono-1,5-lactone. L-Fucose + NAD+ <=> L-Fucono-1,5-lactone + NADH + H+ (R08926, EC 1.1.1.122). Catalysed by D-threo-aldose 1-dehydrogenase: GJV80_12490.
  L-Fucono-1,5-lactone <=> L-Fuconate. L-Fucono-1,5-lactone + H2O <=> L-Fuconate (R10689, EC 3.1.1.120). Catalysed by L-fucono-1,5-lactonase: GJV80_12495, GJV80_17195, GJV80_17530.
  L-Fuconate <=> 2-Dehydro-3-deoxy-L-fuconate. L-Fuconate <=> 2-Dehydro-3-deoxy-L-fuconate + H2O (R03688, EC 4.2.1.68). Catalysed by L-fuconate dehydratase: GJV80_05180.
  2,3,5-Trichlorodienelactone <=> 2,3,5-Trichloromaleylacetate. 2,3,5-Trichlorodienelactone + H2O <=> 2,3,5-Trichloromaleylacetate (R09136, EC 3.1.1.45). Catalysed by carboxymethylenebutenolidase: GJV80_12610.
  3-Chloro-2-methyldienelactone <=> 3-Chloro-2-methylmaleylacetate. 3-Chloro-2-methyldienelactone + H2O <=> 3-Chloro-2-methylmaleylacetate (R09220, EC 3.1.1.45). Catalysed by carboxymethylenebutenolidase: GJV80_12610.
  2-Chloro-5-methyl-cis-dienelactone <=> 2-Chloro-5-methylmaleylacetate. 2-Chloro-5-methyl-cis-dienelactone + H2O <=> 2-Chloro-5-methylmaleylacetate (R09222, EC 3.1.1.45). Catalysed by carboxymethylenebutenolidase: GJV80_12610.
  1D-chiro-Inositol <=> 1-Keto-D-chiro-inositol. 1D-chiro-Inositol + NAD+ <=> 1-Keto-D-chiro-inositol + NADH + H+ (R09951, EC 1.1.1.369). Catalysed by myo-inositol 2-dehydrogenase / D-chiro-inositol 1-dehydrogenase: GJV80_00150.
  Methanesulfonic acid <=> Sulfite. Methanesulfonic acid + Reduced FMN + Oxygen <=> FMN + Sulfite + H2O + Formaldehyde (R10206, EC 1.14.14.34, 1.14.14.5). Catalysed by FMN reductase: GJV80_02265, GJV80_13005.
  D-Glucosaminate-6-phosphate <=> 2-Dehydro-3-deoxy-6-phospho-D-gluconate. D-Glucosaminate-6-phosphate <=> 2-Dehydro-3-deoxy-6-phospho-D-gluconate + Ammonia (R10408, EC 4.3.1.29). Catalysed by D-glucosaminate-6-phosphate ammonia-lyase: GJV80_17945.
  Oxamate <=> Ammonia + Oxalate. Oxamate + H2O <=> Oxalate + Ammonia (R11617, EC 3.5.1.126). Catalysed by oxamate amidohydrolase: GJV80_12630.
  3,24-Dioxocholest-4-en-26-oyl-CoA <=> 3-Oxochol-4-en-24-oyl-CoA. 3,24-Dioxocholest-4-en-26-oyl-CoA + CoA <=> 3-Oxochol-4-en-24-oyl-CoA + Propanoyl-CoA (R13467, EC 2.3.1.16). Catalysed by acetyl-CoA acyltransferase: GJV80_08860, GJV80_16535.
  3,22-Dioxochol-4-en-24-oyl-CoA <=> 3-Oxopregnene-20-carboxyl-CoA. 3,22-Dioxochol-4-en-24-oyl-CoA + CoA <=> 3-Oxopregnene-20-carboxyl-CoA + Acetyl-CoA (R13471, EC 2.3.1.16). Catalysed by acetyl-CoA acyltransferase: GJV80_08860, GJV80_16535.
  3-[(3aS,4S,5R,7aS)-5-Hydroxy-7a-methyl-1-oxooctahydro-1H-inden-4-yl]-3-oxopropanoyl-CoA <=> (3aS,4S,5R,7aS)-5-Hydroxy-7a-methyl-1-oxooctahydro-1H-indene-4-carboxyl-CoA + Acetyl-CoA. 3-[(3aS,4S,5R,7aS)-5-Hydroxy-7a-methyl-1-oxooctahydro-1H-inden-4-yl]-3-oxopropanoyl-CoA + CoA <=> (3aS,4S,5R,7aS)-5-Hydroxy-7a-methyl-1-oxooctahydro-1H-indene-4-carboxyl-CoA + Acetyl-CoA (R13479, EC 2.3.1.16). Catalysed by acetyl-CoA acyltransferase: GJV80_08860, GJV80_16535.
  9-Carboxy-6-methyl-3,7-dioxononanoyl-CoA <=> 7-Carboxy-4-methyl-5-oxoheptanoyl-CoA. 9-Carboxy-6-methyl-3,7-dioxononanoyl-CoA + CoA <=> 7-Carboxy-4-methyl-5-oxoheptanoyl-CoA + Acetyl-CoA (R13483, EC 2.3.1.16). Catalysed by acetyl-CoA acyltransferase: GJV80_08860, GJV80_16535.

[Other genes on the map]
  GJV80_05715: CoA transferase [K01796; EC 5.1.99.4]
  GJV80_14110: alcohol dehydrogenase catalytic domain-containing protein [K22969; EC 1.1.1.47]

The pathway described above: Microbial metabolism in diverse environments - Microlunatus sp. Gsoil 973
KEGG pathway micg01120

[Modules complete in this genome]
  Pentose phosphate pathway (Pentose phosphate cycle) (M00004)
  Pentose phosphate pathway, oxidative phase, glucose-6P => ribulose-5P (M00006)
  Pentose phosphate pathway, non-oxidative phase, fructose-6P => ribose-5P (M00007)
  Assimilatory sulfate reduction, sulfate => H2S (M00176)
  Dissimilatory nitrate reduction, nitrate => ammonia (M00530)
